One subsystem of BiGGr 562_29033, a genome-scale metabolic model of Escherichia coli (genome 562.29033): 208 reactions and 206 genes.
The model file names no subsystems; reactions are grouped by the subsystem or pathway that their identifiers have in BiGG, VMH, KEGG or MetaCyc, so a group may be only a fragment of its pathway.

- alpha-D-ribose 1-phosphate(2-) <=> D-ribofuranose 5-phosphate(2-) in the cytosol. phosphopentomutase (EC 5.4.2, 5.4.2.2, 5.4.2.7), encoded by IHPHHPKO_00742. Rhea 18793.
- H2O + D-ribofuranose 5-phosphate(2-) => phosphate + D-ribofuranose in the cytosol. ribose 5-phosphate phosphatase, encoded by IHPHHPKO_01593 or IHPHHPKO_03568 or IHPHHPKO_01442 or IHPHHPKO_03165 or IHPHHPKO_04614. Rhea 29471.
- ATP(4-) + D-ribofuranose => ADP(3-) + hydron + D-ribofuranose 5-phosphate(2-) in the cytosol. ribokinase (EC 2.7.1.15), encoded by IHPHHPKO_00011. Rhea 13697.
- ADP(3-) + propanoyl phosphate(2-) <=> ATP(4-) + propionate in the cytosol. Propionate kinase (EC 2.7.2.15), encoded by IHPHHPKO_04013. Rhea 23148.
- ATP(4-) + D-xylulose => ADP(3-) + hydron + D-xylulose 5-phosphate(2-) in the cytosol. xylulokinase (EC 2.7.1.17), encoded by IHPHHPKO_00826 or IHPHHPKO_04476. Rhea 10964.
- ATP(4-) + alpha-D-galactose <=> ADP(3-) + alpha-D-galactose 1-phosphate(2-) + hydron in the cytosol. galactokinase (EC 2.7.1.6), encoded by IHPHHPKO_01528. Rhea 13553.
- alpha-D-galactose 1-phosphate(2-) + UDP-alpha-D-glucose(2-) <=> D-glucopyranose 1-phosphate(2-) + UDP-alpha-D-galactose(2-) in the cytosol. UDPglucose--hexose-1-phosphate uridylyltransferase (EC 2.7.7.12), encoded by IHPHHPKO_01529.
- D-glucopyranose 1-phosphate(2-) <=> D-glucopyranose 6-phosphate(2-) in the cytosol. phosphoglucomutase (EC 5.4.2.2, 5.4.2.5, 5.4.2.8), encoded by IHPHHPKO_03568 or IHPHHPKO_01456 or IHPHHPKO_02196.
- D-glucopyranose 6-phosphate(2-) + UDP-alpha-D-glucose(2-) => hydron + alpha,alpha-trehalose 6-phosphate(2-) + UDP(3-) in the cytosol. alpha,alpha-trehalose-phosphate synthase (UDP-forming) (EC 2.4.1.15), encoded by IHPHHPKO_02721. Rhea 18889.
- trans-cinnamate + hydron + NADH(2-) + dioxygen => (E)-3-[(5S,6R)-5,6-dihydroxycyclohexa-1,3-dienyl]acrylate + NAD(1-) in the cytosol. Cinnamate dioxygenase (EC 1.14.12.19), encoded by IHPHHPKO_03412 and IHPHHPKO_03408 and IHPHHPKO_03410 and IHPHHPKO_03409. Rhea 25058.
- (E)-3-[(5S,6R)-5,6-dihydroxycyclohexa-1,3-dienyl]acrylate + NAD(1-) => trans-caffeate + hydron + NADH(2-) in the cytosol. 2,3-dihydroxycinnamate dehydrogenase (EC 1.3.1.87), encoded by IHPHHPKO_03411.
- trans-caffeate + dioxygen => hydron + 2-hydroxy-6-oxonona-2,4,7-trienedioate in the cytosol. 2,3-dihydroxycinnamate 1,2-dioxygenase (EC 1.13.11.16), encoded by IHPHHPKO_01141.
- hydron + (S)-lactaldehyde + NADH(2-) <=> (S)-propane-1,2-diol + NAD(1-) in the cytosol. lacaldehyde reductase (S-propane-1,2-diol forming) (EC 1.1.1.77), encoded by IHPHHPKO_03693. Rhea 15933.
- butanal + H2O + NAD(1-) => butyrate + 2 hydron + NADH(2-) in the cytosol. aldehyde dehydrogenase (butanal, NAD), no gene assigned. Rhea 69088.
- acetyl-CoA(4-) + butyrate => acetate + butyryl-CoA(4-) in the cytosol. Acetyl-CoA:butyrate-CoA transferase (EC 2.8.3.8), encoded by IHPHHPKO_03094 and IHPHHPKO_03093. Rhea 30071.
- D-glyceraldehyde + hydron + NADH(2-) <=> glycerol + NAD(1-) in the cytosol. alcohol dehydrogenase (glycerol) (EC 1.1.1.21, 1.1.1.72), encoded by IHPHHPKO_02333 or IHPHHPKO_02112. Rhea 30027.
- ATP(4-) + glycerol => ADP(3-) + sn-glycerol 3-phosphate(2-) + hydron in the cytosol. glycerol kinase (EC 2.7.1.30), encoded by IHPHHPKO_00183. Rhea 21644.
- sn-glycerol 3-phosphate(2-) + H2O => glycerol + phosphate in the cytosol. glycerol-3-phosphatase (EC 3.1.3.2, 3.1.3.21), encoded by IHPHHPKO_01593 or IHPHHPKO_01442. Rhea 66372.
- glycerol + NAD(1-) => dihydroxyacetone + hydron + NADH(2-) in the cytosol. Glycerol dehydrogenase (EC 1.1.1.6), encoded by IHPHHPKO_00202. Rhea 13769.
- dihydroxyacetone + phosphonatoenolpyruvate => glycerone phosphate(2-) + pyruvate in the cytosol. Dihydroxyacetone phosphotransferase (EC 2.7.1.121), encoded by IHPHHPKO_02068 and IHPHHPKO_02066 and IHPHHPKO_03287 and IHPHHPKO_03286 and IHPHHPKO_02067. Rhea 18381.
- L-rhamnulose 1-phosphate(2-) <=> glycerone phosphate(2-) + (S)-lactaldehyde in the cytosol. Rhamnulose-1-phosphate aldolase (EC 4.1.2.19), encoded by IHPHHPKO_00159. Rhea 19689.
- D-tagatofuranose 1,6-bisphosphate(4-) <=> glycerone phosphate(2-) + glyceraldehyde 3-phosphate(2-) in the cytosol. Tagatose-bisphosphate aldolase (EC 4.1.2.40), encoded by (IHPHHPKO_04027 and IHPHHPKO_04034) or (IHPHHPKO_02971 and IHPHHPKO_02972).
- sn-glycerol 3-phosphate(2-) + NADP(3-) <=> glycerone phosphate(2-) + hydron + NADPH(4-) in the cytosol. glycerol-3-phosphate dehydrogenase (NADP) (EC 1.1.1.94), encoded by IHPHHPKO_04523. Rhea 11096.
- L-fuculose 1-phosphate(2-) <=> glycerone phosphate(2-) + (S)-lactaldehyde in the cytosol. L-fuculose 1-phosphate aldolase (EC 4.1.2.17), encoded by IHPHHPKO_03621 or IHPHHPKO_03694. Rhea 12933.
- glycerone phosphate(2-) + H2O => dihydroxyacetone + phosphate in the cytosol. alkaline phosphatase (EC 3.1.3, 3.1.3.1, 3.1.3.2), encoded by IHPHHPKO_03568. Rhea 51728.
- H2O + (S)-lactaldehyde + NAD(1-) => 2 hydron + (S)-lactate + NADH(2-) in the cytosol. lactaldehyde dehydrogenase (EC 1.2.1.22), encoded by IHPHHPKO_02265. Rhea 14277.
- NAD(1-) + D-glucitol 6-phosphate(2-) <=> beta-D-fructofuranose 6-phosphate(2-) + hydron + NADH(2-) in the cytosol. sorbitol-6-phosphate dehydrogenase (EC 1.1.1.140), encoded by IHPHHPKO_03584. Rhea 19837.
- alpha-D-mannose 6-phosphate(2-) <=> beta-D-fructofuranose 6-phosphate(2-) in the cytosol. mannose-6-phosphate isomerase (EC 5.3.1.8), encoded by IHPHHPKO_02432.
- D-mannitol 1-phosphate(2-) + NAD(1-) <=> beta-D-fructofuranose 6-phosphate(2-) + hydron + NADH(2-) in the cytosol. mannitol-1-phosphate 5-dehydrogenase (EC 1.1.1.17), encoded by IHPHHPKO_04514. Rhea 19661.
- beta-D-fructofuranose 6-phosphate(2-) + H2O => beta-D-fructofuranose + phosphate in the cytosol. D-fructose 6-phosphate phosphatase, encoded by IHPHHPKO_01593 or IHPHHPKO_04614 or IHPHHPKO_03568 or IHPHHPKO_03165 or IHPHHPKO_00082.
- D-glucopyranose <=> beta-D-fructofuranose in the cytosol. xylose isomerase (EC 5.3.1.5), encoded by IHPHHPKO_04477.
- ATP(4-) + beta-D-fructofuranose => ADP(3-) + beta-D-fructofuranose 6-phosphate(2-) + hydron in the cytosol. hexokinase (D-fructose:ATP) (EC 2.7.1.1, 2.7.1.4), encoded by IHPHHPKO_01180.
- D-psicose 6-phosphate(2-) <=> beta-D-fructofuranose 6-phosphate(2-) in the cytosol. Allulose 6-phosphate epimerase (EC 5.1.3, 5.1.3.-), encoded by IHPHHPKO_00350.
- galactitol 1-phosphate(2-) + NAD(1-) <=> hydron + NADH(2-) + D-tagatopyranose 1-phosphate(2-) in the cytosol. Galactitol-1-phosphate dehydrogenase (EC 1.1.1.251, 1.1.1.), encoded by IHPHHPKO_02966.
- D-mannonate + NAD(1-) <=> D-fructofuranuronate + hydron + NADH(2-) in the cytosol. Mannonate oxidoreductase (EC 1.1.1.57), encoded by IHPHHPKO_02397.
- D-glucopyranuronate <=> D-fructofuranuronate in the cytosol. glucuronate isomerase (D-glucuronate) (EC 5.3.1.12), encoded by IHPHHPKO_03992. Rhea 13049.
- D-altronate + NAD(1-) <=> hydron + NADH(2-) + D-tagaturonate in the cytosol. tagaturonate reductase (EC 1.1.1.58), encoded by IHPHHPKO_02375. Rhea 17813.
- 2-dehydro-L-idonate + hydron + NADH(2-) => L-idonate + NAD(1-) in the cytosol. 2-dehydro-L-gulonate reductase (NADH), encoded by IHPHHPKO_04463. Rhea 27818.
- 5-dehydro-D-gluconate + hydron + NADH(2-) <=> L-idonate + NAD(1-) in the cytosol. L-idonate 5-dehydrogenase (EC 1.1.1.264, 1.1.1.366), encoded by GAP. Rhea 21172.
- 3-(cis-5,6-dihydroxycyclohexa-1,3-dienyl)propanoate + NAD(1-) => 3-(2,3-dihydroxyphenyl)propanoate + hydron + NADH(2-) in the cytosol. 2,3-dihydroxyphenylpropionate dehydrogenase (EC 1.3.1.87), encoded by IHPHHPKO_03411. Rhea 25062.
- 3-(2,3-dihydroxyphenyl)propanoate + dioxygen => hydron + 2-hydroxy-6-oxonona-2,4-dienedioate in the cytosol. 2,3-dihydroxypheylpropionate 1,2-dioxygenase (EC 1.13.11.16), encoded by IHPHHPKO_01141.
- 2,5-didehydro-D-gluconate + hydron + NADPH(4-) => 5-dehydro-D-gluconate + NADP(3-) in the cytosol. 2,5-diketo-D-gluconate reductase (NADPH) (EC 1.1.1, 1.1.1.215), encoded by IHPHHPKO_04463. Rhea 27634.
- D-gluconate + NAD(1-) <=> 5-dehydro-D-gluconate + hydron + NADH(2-) in the cytosol. 5-keto-D-gluconate 5-reductase, encoded by IHPHHPKO_03750. Rhea 23940.
- 5-dehydro-D-gluconate + hydron + NADPH(4-) => L-idonate + NADP(3-) in the cytosol. L-indonate 5-dehydrogenase (NADP) (EC 1.1.1.264), encoded by GAP. Rhea 21176.
- acetaldehyde + H2O + NADP(3-) => acetate + 2 hydron + NADPH(4-) in the cytosol. aldehyde dehydrogenase (acetaldehyde, NADP) (EC 1.2.1.-, 1.2.1.4, 1.2.1.5), encoded by IHPHHPKO_04501 or IHPHHPKO_03916 or IHPHHPKO_03910 or IHPHHPKO_01277 or IHPHHPKO_00629. Rhea 25298.
- 2-dehydro-L-idonate + hydron + NADPH(4-) => L-idonate + NADP(3-) in the cytosol. 2-dehydro-L-gulonate reductase (NADPH), encoded by IHPHHPKO_04463. Rhea 29839.
- gamma-glutamyl-gamma-aminobutyraldehyde + H2O + NADP(3-) <=> 4-(L-gamma-glutamylamino)butanoate + 2 hydron + NADPH(4-) in the cytosol. gamma-glutamyl-gamma aminobutyric acid dehydrogenase (EC 1.2.1.-), encoded by IHPHHPKO_02178. Rhea 28410.
- 4-(L-gamma-glutamylamino)butanoate + H2O => gamma-aminobutyric acid + L-glutamate(1-) in the cytosol. gamma-glutamyl-gamma-aminobutyric acid hydrolase (EC 3.5.1.94), encoded by IHPHHPKO_02176. Rhea 19737.
- ATP(4-) + L-glutamate(1-) + 1,4-butanediammonium => ADP(3-) + gamma-L-glutamylputrescinium(1+) + hydron + phosphate in the cytosol. gamma glutamyl putrescine synthase (EC 6.3.1.11), encoded by IHPHHPKO_02175. Rhea 13633.
- gamma-L-glutamylputrescinium(1+) + H2O + dioxygen => gamma-glutamyl-gamma-aminobutyraldehyde + hydrogen peroxide + ammonium in the cytosol. gamma glutamyl putrescine oxidase, encoded by IHPHHPKO_02179. Rhea 28414.
- hydron + 3-hydroxypyruvate + NADPH(4-) => D-glycerate + NADP(3-) in the cytosol. Hydroxypyruvate reductase (NADPH) (EC 1.1.1, 1.1.1.79, 1.1.1.81), encoded by IHPHHPKO_01867 or IHPHHPKO_04463. Rhea 18657.
- H2O + NADP(3-) + propanal => 2 hydron + NADPH(4-) + propionate in the cytosol. aldehyde dehydrogenase (propanal, NADP), encoded by IHPHHPKO_04501 or IHPHHPKO_00629 or IHPHHPKO_03916. Rhea 27918.
- 3-dehydro-L-gulonate 6-phosphate + hydron => CO2 + L-xylulose 5-phosphate(2-) in the cytosol. 3-keto-L-gulonate 6-phosphate decarboxylase (EC 4.1.1.85), encoded by IHPHHPKO_00563 or IHPHHPKO_04493. Rhea 14353.
- L-xylulose 5-phosphate(2-) => L-ribulose 5-phosphate(2-) in the cytosol. L-xylulose 5-phosphate 3-epimerase (EC 5.-.-.-, 5.1.3.22), encoded by IHPHHPKO_00564 or IHPHHPKO_04494. Rhea 18497.
- L-ribulose 5-phosphate(2-) <=> D-xylulose 5-phosphate(2-) in the cytosol. L-ribulose-phosphate 4-epimerase (EC 5.1.3.4), encoded by IHPHHPKO_00824 or IHPHHPKO_00565 or IHPHHPKO_04495. Rhea 22368.
- 2,3-diketogulonate + hydron + NADH(2-) => 3-dehydro-L-gulonate + NAD(1-) in the cytosol. 2,3 dioxo-L-gulonate reductase (EC 1.1.1.130), encoded by IHPHHPKO_04487. Rhea 21924.
- 3-dehydro-L-gulonate + ATP(4-) => 3-dehydro-L-gulonate 6-phosphate + ADP(3-) + hydron in the cytosol. 3-keto-L-gulonate kinase (EC 2.7.1.53), encoded by IHPHHPKO_04492. Rhea 28222.
- 2,5-didehydro-D-gluconate + hydron + NADPH(4-) => 2-dehydro-L-idonate + NADP(3-) in the cytosol. 2,5-diketo-D-gluconate reductase, encoded by IHPHHPKO_03917 or IHPHHPKO_00968. Rhea 35111.
- 2-dehydro-L-idonate + hydron + NADH(2-) => D-gluconate + NAD(1-) in the cytosol. 2-Dehydro-L-gulonate reductase to gluconate (NADH), encoded by IHPHHPKO_04463.
- NAD(1-) + (-)-ureidoglycolate => hydron + NADH(2-) + oxalurate in the cytosol. ureidoglycolate dehydrogenase (EC 1.1.1.154, 1.1.1.350), encoded by IHPHHPKO_01299. Rhea 15329.
- 3-(3-hydroxyphenyl)propanoate + hydron + NADH(2-) + dioxygen => 3-(2,3-dihydroxyphenyl)propanoate + H2O + NAD(1-) in the cytosol. 3-(3-hydroxy-phenyl)propionate hydroxylase (EC 1.14.13.127), encoded by IHPHHPKO_01140. Rhea 24785.
- (R)-malate(2-) + NAD(1-) => CO2 + NADH(2-) + pyruvate in the cytosol. malate decarboxylating oxidoreductase (decarboxylating) (EC 1.1.1.83), encoded by IHPHHPKO_02625. Rhea 18365.
- hydron + 3-hydroxypyruvate + NADH(2-) => D-glycerate + NAD(1-) in the cytosol. Hydroxypyruvate reductase (NADH) (EC 1.1.1.26, 1.1.1.29, 1.1.1.81), encoded by IHPHHPKO_01867 or IHPHHPKO_04463. Rhea 17905.
- L-galactonate + NAD(1-) => hydron + NADH(2-) + D-tagaturonate in the cytosol. L-galactonate oxidoreductase (EC 1.1.1.), encoded by IHPHHPKO_00715. Rhea 30183.
- hydron + NADH(2-) + dioxygen + 3-phenylpropionate => 3-(cis-5,6-dihydroxycyclohexa-1,3-dienyl)propanoate + NAD(1-) in the cytosol. Phenylpropanoate Dioxygenase (EC 1.14.12.19), encoded by IHPHHPKO_03412 and IHPHHPKO_03408 and IHPHHPKO_03410 and IHPHHPKO_03409. Rhea 20357.
- H2O + NAD(1-) + phenylacetaldehyde <=> 2 hydron + NADH(2-) + phenylacetate in the cytosol. aldehyde dehydrogenase (phenylacetaldehyde, NAD) (EC 1.2.1.39, 1.2.1.5), encoded by IHPHHPKO_02235. Rhea 21392.
- trans-3-coumarate + hydron + NADH(2-) + dioxygen => trans-caffeate + H2O + NAD(1-) in the cytosol. 3-hydroxycinnamate hydroxylase (EC 1.14.13.127), encoded by IHPHHPKO_01140.
- Cholate c + NAD(1-) => 3alpha,12alpha-dihydroxy-7-oxo-5beta-cholanate + hydron + NADH(2-) in the cytosol. 7-?-hydroxysteroid dehydrogenase, encoded by IHPHHPKO_02439. Rhea 19409.
- hydron + (R)-lactaldehyde + NADPH(4-) => (R)-propane-1,2-diol + NADP(3-) in the cytosol. Propane-1,2-diol:NADP+ 1-oxidoreductase (EC 1.1.1), encoded by IHPHHPKO_01118.
- 2-oxepin-2(3H)-ylideneacetyl-CoA(4-) + 2 H2O + NADP(3-) => 3-oxo-5,6-dehydrosuberyl-CoA(5-) + 2 hydron + NADPH(4-) in the cytosol. oxepin-CoA hydrolase/ 3-oxo-5,6-dehydrosuberyl-CoA semialdehyde dehydrogenase (NADP+), encoded by IHPHHPKO_02237. Rhea 34875.
- 3-oxo-5,6-dehydrosuberyl-CoA(5-) + coenzyme A(4-) => 2,3-didehydroadipoyl-CoA(5-) + acetyl-CoA(4-) in the cytosol. 3-oxo-5,6-dehydrosuberyl-CoA thiolase (EC 2.3.1.223), encoded by IHPHHPKO_02247 and IHPHHPKO_02244. Rhea 34799.
- 2,3-didehydroadipoyl-CoA(5-) + H2O <=> (3S)-hydroxyadipyl-CoA(5-) in the cytosol. 2,3-dehydroadipyl-CoA hydratase (EC 4.2.1.17), encoded by IHPHHPKO_02243.
- (3S)-hydroxyadipyl-CoA(5-) + NAD(1-) <=> hydron + NADH(2-) + 3-oxoadipyl-CoA(5-) in the cytosol. 3-hydroxyadipyl-CoA dehydrogenase (NAD+) (EC 1.1.1.157, 1.1.1.35), encoded by IHPHHPKO_02245. Rhea 34851.
- hydron + (S)-methylmalonyl-CoA(5-) => CO2 + propionyl-CoA(4-) in the cytosol. Methylmalonyl-CoA decarboxylase (EC 4.1.1.41, 4.1.1.9), encoded by IHPHHPKO_03841. Rhea 61340.
- propionyl-CoA(4-) + succinate(2-) => propionate + succinyl-CoA(5-) in the cytosol. Propanoyl-CoA: succinate CoA-transferase (EC 2.8.3.1), encoded by IHPHHPKO_03842. Rhea 28010.
- ATP(4-) + coenzyme A(4-) + propionate => ADP(3-) + phosphate + propionyl-CoA(4-) in the cytosol. acetate-CoA ligase (ADP-forming) (EC 6.2.1.13), encoded by IHPHHPKO_00332 or IHPHHPKO_01128. Rhea 29843.
- phosphate + propionyl-CoA(4-) => coenzyme A(4-) + propanoyl phosphate(2-) in the cytosol. Phosphate acetyltransferase (EC 2.3.1.222, 2.3.1.8), encoded by IHPHHPKO_03169. Rhea 28046.
- ATP(4-) + coenzyme A(4-) + phenylacetate => adenosine 5'-monophosphate(2-) + phenylacetyl-CoA(4-) + diphosphate(3-) in the cytosol. phenylacetate-CoA ligase (EC 6.2.1.30), encoded by IHPHHPKO_02248. Rhea 20956.
- H2O + phenylacetyl-CoA(4-) => coenzyme A(4-) + hydron + phenylacetate in the cytosol. phenylacetyl-CoA thioesterase, encoded by IHPHHPKO_02246. Rhea 70427.
- acetyl-CoA(4-) + maltose <=> 1-O-acetylmaltose + coenzyme A(4-) in the cytosol. maltose O-acetyltransferase (EC 2.3.1.79), encoded by IHPHHPKO_01243. Rhea 10456.
- acetyl-CoA(4-) + D-glucopyranose <=> 6-O-acetyl-beta-D-glucose + coenzyme A(4-) in the cytosol. D-glucose O-acetyltransferase (EC 2.3.1.79), encoded by IHPHHPKO_01243.
- 2-oxobutanoate + coenzyme A(4-) => formate + propionyl-CoA(4-) in the cytosol. 2-Oxobutanoate formate lyase (EC 2.3.1, 2.3.1.54), encoded by (IHPHHPKO_01739 and IHPHHPKO_01740 and IHPHHPKO_03449) or (IHPHHPKO_01739 and IHPHHPKO_01740) or (IHPHHPKO_01739 and IHPHHPKO_04012). Rhea 28054.
- formyl-CoA(4-) + oxalate(2-) <=> formate + oxalyl-CoA(5-) in the cytosol. Formyl-CoA Transferase (EC 2.8.3.16), encoded by IHPHHPKO_03246. Rhea 16545.
- hydron + oxalyl-CoA(5-) => CO2 + formyl-CoA(4-) in the cytosol. Oxalyl-CoA decarboxylase (EC 4.1.1.8), encoded by IHPHHPKO_03245. Rhea 19333.
- H2O + oxaloacetate(2-) + propionyl-CoA(4-) => 2-methylcitrate(3-) + coenzyme A(4-) + hydron in the cytosol. 2-methylcitrate synthase (EC 2.3.3.5), encoded by IHPHHPKO_01126. Rhea 57492.
- 2-methylcitrate(3-) => (Z)-but-2-ene-1,2,3-tricarboxylate + H2O in the cytosol. 2-methylcitrate dehydratase (EC 4.2.1.79), encoded by IHPHHPKO_01127. Rhea 57496.
- (Z)-but-2-ene-1,2,3-tricarboxylate + H2O <=> (2S,3R)-3-hydroxybutane-1,2,3-tricarboxylate in the cytosol. 2-methylisocitrate dehydratase (EC 4.2.1.99), encoded by IHPHHPKO_00878. Rhea 17941.
- (2S,3R)-3-hydroxybutane-1,2,3-tricarboxylate <=> pyruvate + succinate(2-) in the cytosol. methylisocitrate lyase (EC 4.1.3.30), encoded by IHPHHPKO_01124. Rhea 16809.
- 6-phosphonato-2-dehydro-3-deoxy-D-galactate(3-) <=> glyceraldehyde 3-phosphate(2-) + pyruvate in the cytosol. 2-dehydro-3-deoxy-6-phosphogalactonate aldolase (EC 4.1.2.21, 4.1.2.55), encoded by IHPHHPKO_04610.
- glyceraldehyde 3-phosphate(2-) + H2O => D-glyceraldehyde + phosphate in the cytosol. Glyceraldehyde-3-phosphate phosphatase, encoded by IHPHHPKO_02549.
- 2-dehydro-3-deoxy-L-rhamnonate <=> (S)-lactaldehyde + pyruvate in the cytosol. 2-keto-3-deoxy-L-rhamnonate aldolase, encoded by IHPHHPKO_03118. Rhea 25784.
- hydron + (S)-lactaldehyde + NADPH(4-) => (S)-propane-1,2-diol + NADP(3-) in the cytosol. lacaldehyde reductase (S-propane-1,2-diol forming), encoded by IHPHHPKO_01118.
- 3-hydroxypropanal + hydron + NADPH(4-) <=> propane-1,3-diol + NADP(3-) in the cytosol. 1,3-propanediol dehydrogenase, encoded by IHPHHPKO_03916. Rhea 35599.
- NADP(3-) + propionyl-CoA(4-) <=> hydron + NADPH(4-) + acryloyl-CoA(4-) in the cytosol. acrylyl-CoA reductase (EC 1.3.1.-, 1.3.1.84), encoded by IHPHHPKO_04148. Rhea 26454.
- 2,5-didehydro-D-gluconate + hydron + NADH(2-) => 5-dehydro-D-gluconate + NAD(1-) in the cytosol. 2,5-diketo-D-gluconate reductase (NADH), encoded by IHPHHPKO_04463. Rhea 30103.
- 5-dehydro-D-gluconate + hydron + NADPH(4-) => D-gluconate + NADP(3-) in the cytosol. 5-dehydro-D-gluconate reductase (EC 1.1.1, 1.1.1.69), encoded by GAP. Rhea 23936.
- 3-hydroxypropanal + H2O + NAD(1-) => 3-hydroxypropionate + 2 hydron + NADH(2-) in the cytosol. 3-Hydroxypropanal Dehydrogenase, encoded by IHPHHPKO_02178. Rhea 59432.
- 2-dehydro-L-idonate + hydron + NADPH(4-) => D-gluconate + NADP(3-) in the cytosol. 2-Dehydro-L-gulonate reductase to gluconate (NADPH), encoded by IHPHHPKO_04463.
- curcumin + hydron + NADPH(4-) => dihydrocurcumin + NADP(3-) in the cytosol. NADPH-dependent curcumin reductase, encoded by IHPHHPKO_02300. Rhea 34819.
- dihydrocurcumin + hydron + NADPH(4-) => NADP(3-) + tetrahydrocurcumin in the cytosol. NADPH-dependent dihydrocurcumin reductase, encoded by IHPHHPKO_02300. Rhea 34811.
- hydron + NADH(2-) + 3-sulfolactaldehyde(1-) => 3-sulfopropanediol(1-) + NAD(1-) in the cytosol. 3-sulfolactaldehyde reductase, encoded by IHPHHPKO_00136.
- myo-inositol + dioxygen <=> D-glucopyranuronate + H2O + hydron in the cytosol. myo-Inositol:oxygen oxidoreductase (EC 1.13.99.1), encoded by IHPHHPKO_04389. Rhea 23696.
- hydron + NADPH(4-) + dioxygen + phenylacetyl-CoA(4-) => H2O + NADP(3-) + 2-(1,2-epoxy-1,2-dihydrophenyl)acetyl-CoA(4-) in the cytosol. ring 1,2-phenylacetyl-CoA epoxidase (NADPH), encoded by IHPHHPKO_02241 and IHPHHPKO_02238 and IHPHHPKO_02242 and IHPHHPKO_02239 and IHPHHPKO_02240. Rhea 32171.
- 2-(1,2-epoxy-1,2-dihydrophenyl)acetyl-CoA(4-) <=> 2-oxepin-2(3H)-ylideneacetyl-CoA(4-) in the cytosol. ring 1,2-epoxyphenylacetyl-CoA isomerase (oxepin-CoA forming), encoded by IHPHHPKO_02244. Rhea 31843.
- 2-dehydro-3-deoxy-D-arabinonate <=> (Z)-1,2-ethenediol + pyruvate in the cytosol. 2-dehydro-3-deoxy-D-arabinonate Aldolase, encoded by GAP.
- succinyl-CoA(5-) => (S)-methylmalonyl-CoA(5-) in the cytosol. Methylmalonyl-CoA mutase, encoded by IHPHHPKO_03839.
- acetoacetate + acetyl-CoA(4-) => acetoacetyl-CoA(4-) + acetate in the cytosol. acetyl-CoA:acetoacetyl-CoA transferase (EC 2.8.3.8, 2.8.3.9), encoded by (IHPHHPKO_03094 and IHPHHPKO_03093) or IHPHHPKO_02516. Rhea 27806.
- acetyl-CoA(4-) + hexanoate => acetate + hexanoyl-CoA(4-) in the cytosol. Acetyl-CoA:hexanoate-CoA transferase (EC 2.8.3.8), encoded by IHPHHPKO_03094 and IHPHHPKO_03093.
- aldehydo-D-galacturonate <=> D-tagaturonate in the cytosol. glucuronate isomerase (D-galacturonate) (EC 5.3.1.12), encoded by IHPHHPKO_03992. Rhea 27702.
- H2O + 2-hydroxy-6-oxonona-2,4-dienedioate => hydron + 2-oxopent-4-enoate + succinate(2-) in the cytosol. 2-hydroxy-6-ketonona-2,4-dienedioic acid hydrolase (EC 3.7.1.14), encoded by IHPHHPKO_01142.
- H2O + 2-oxopent-4-enoate => (S)-4-hydroxy-2-oxopentanoate in the cytosol. 2-oxopent-4-enoate hydratase (EC 4.2.1.80), encoded by IHPHHPKO_01143.
- (S)-4-hydroxy-2-oxopentanoate => acetaldehyde + pyruvate in the cytosol. 4-hydroxy-2-oxopentanoate aldolase (EC 4.1.2, 4.1.2.n4, 4.1.3.39), encoded by IHPHHPKO_01145. Rhea 22624.
- H2O + 2-hydroxy-6-oxonona-2,4,7-trienedioate => fumarate(2-) + hydron + 2-oxopent-4-enoate in the cytosol. 2-hydroxy-6-ketononotrienedioate hydrolase (EC 3.7.1.14), encoded by IHPHHPKO_01142.
- H2O + alpha,alpha-trehalose 6-phosphate(2-) => D-glucopyranose 6-phosphate(2-) + D-glucopyranose in the cytosol. trehalose-6-phosphate hydrolase (EC 3.2.1.122, 3.2.1.93), encoded by IHPHHPKO_00606. Rhea 23008.
- fructoselysine 6-phosphate(1-) + H2O <=> D-glucopyranose 6-phosphate(2-) + L-lysinium(1+) in the cytosol. Fructoselysine phosphate deglycase, encoded by IHPHHPKO_04269. Rhea 28382.
- H2O + alpha,alpha-trehalose 6-phosphate(2-) => phosphate + alpha,alpha-trehalose in the cytosol. trehalose-phosphatase (EC 3.1.3.12), encoded by IHPHHPKO_02722. Rhea 23420.
- H2O + alpha,alpha-trehalose => 2 D-glucopyranose in the cytosol. alpha,alpha-trehalase (EC 3.2.1.28), encoded by IHPHHPKO_04423.
- UDP-alpha-D-glucose(2-) <=> UDP-alpha-D-galactose(2-) in the cytosol. UDPglucose 4-epimerase (EC 5.1.3.2), encoded by IHPHHPKO_01530. Rhea 22168.
- ATP(4-) + D-mannopyranose => ADP(3-) + hydron + alpha-D-mannose 6-phosphate(2-) in the cytosol. hexokinase (D-mannose:ATP) (EC 2.7.1.1, 2.7.1.7), no gene assigned.
- H2O + alpha-D-mannose 6-phosphate(2-) => D-mannopyranose + phosphate in the cytosol. mannose 6-phosphate phosphatase, encoded by IHPHHPKO_01593 or IHPHHPKO_02549 or IHPHHPKO_04614 or IHPHHPKO_00082.
- alpha-D-mannose 1-phosphate(2-) <=> alpha-D-mannose 6-phosphate(2-) in the cytosol. phosphomannomutase (EC 5.4.2.8), encoded by GAP.
- ATP(4-) + L-ribulose => ADP(3-) + hydron + L-ribulose 5-phosphate(2-) in the cytosol. L-ribulokinase (L-ribulose) (EC 2.7.1.16), encoded by IHPHHPKO_00826. Rhea 22072.
- 2-dehydro-3-deoxy-D-gluconate + ATP(4-) => 2-dehydro-3-deoxy-6-phosphonato-D-gluconate(3-) + ADP(3-) + hydron in the cytosol. 2-dehydro-3-deoxygluconokinase (EC 2.7.1.178, 2.7.1.45), encoded by IHPHHPKO_04430. Rhea 14797.
- ATP(4-) + beta-D-fructofuranose 1-phosphate(2-) => ADP(3-) + beta-D-fructofuranose 1,6-bisphosphate(4-) + hydron in the cytosol. fructose-1-phosphate kinase (EC 2.7.1.56), encoded by IHPHHPKO_03040. Rhea 14213.
- ATP(4-) + L-fuculose => ADP(3-) + L-fuculose 1-phosphate(2-) + hydron in the cytosol. L-fuculokinase (EC 2.7.1.51), encoded by IHPHHPKO_03702. Rhea 12376.
- N-acetyl-D-mannosamine + ATP(4-) => N-acetyl-D-mannopyranosamine 6-phosphate(2-) + ADP(3-) + hydron in the cytosol. N-acetyl-D-mannosamine kinase (EC 2.7.1.60), encoded by IHPHHPKO_04118.
- N-acetyl-D-mannopyranosamine 6-phosphate(2-) <=> N-acetyl-D-glucosamine 6-phosphate(2-) in the cytosol. N-acetylmannosamine 6-phosphate epimerase (EC 5.1.3.9), encoded by IHPHHPKO_04119.
- N-acetyl-D-glucosamine 6-phosphate(2-) + H2O => acetate + alpha-D-glucosamine 6-phosphate(1-) in the cytosol. N-acetylglucosamine-6-phosphate deacetylase (EC 3.5.1.25), encoded by IHPHHPKO_01444.
- alpha-D-glucosamine 6-phosphate(1-) + H2O => beta-D-fructofuranose 6-phosphate(2-) + ammonium in the cytosol. glucosamine-6-phosphate deaminase (EC 3.5.99.6), encoded by IHPHHPKO_01445. Rhea 12172.
- 2-dehydro-3-deoxy-D-galactonate + ATP(4-) => 6-phosphonato-2-dehydro-3-deoxy-D-galactate(3-) + ADP(3-) + hydron in the cytosol. 2-dehydro-3-deoxygalactonokinase (EC 2.7.1.178, 2.7.1.58), encoded by IHPHHPKO_04611. Rhea 16525.
- ATP(4-) + fructosyllysine(1+) => ADP(3-) + fructoselysine 6-phosphate(1-) + hydron in the cytosol. Fructoselysine Kinase, encoded by IHPHHPKO_04271. Rhea 28378.
- ATP(4-) + alpha-D-ribose 1-phosphate(2-) => ADP(3-) + hydron + alpha-D-ribose 1,5-bisphosphate(4-) in the cytosol. ribose 1-phosphokinase, no gene assigned. Rhea 29775.
- ATP(4-) + alpha-D-ribose 1,5-bisphosphate(4-) => ADP(3-) + 5-O-phosphonato-alpha-D-ribofuranosyl diphosphate(5-) in the cytosol. ribose-1,5-bisphosphokinase (EC 2.7.4.23), encoded by IHPHHPKO_00359. Rhea 20109.
- aldehydo-D-allose + ATP(4-) => ADP(3-) + D-allose 6-phosphate(2-) + hydron in the cytosol. Allose kinase (EC 2.7.1.55), encoded by IHPHHPKO_00349. Rhea 14805.
- D-allose 6-phosphate(2-) <=> D-psicose 6-phosphate(2-) in the cytosol. Allose 6-phosphate isomerase (EC 5.3.1.6), encoded by IHPHHPKO_00355. Rhea 28430.
- ATP(4-) + L-rhamnulose => ADP(3-) + hydron + L-rhamnulose 1-phosphate(2-) in the cytosol. rhamnulokinase (EC 2.7.1.5), encoded by IHPHHPKO_00161. Rhea 20117.
- ATP(4-) + L-xylulose => ADP(3-) + hydron + L-xylulose 5-phosphate(2-) in the cytosol. L-xylulokinase (EC 2.7.1.53), encoded by IHPHHPKO_00826 or IHPHHPKO_04492. Rhea 18869.
- ATP(4-) + 6-deoxy-6-sulfo-D-fructofuranose(1-) => ADP(3-) + hydron + 6-deoxy-6-sulfo-D-fructofuranose 1-phosphate(3-) in the cytosol. 6-deoxy-6-sulfofructose kinase, encoded by IHPHHPKO_00137. Rhea 40443.
- 6-deoxy-6-sulfo-D-fructofuranose 1-phosphate(3-) => glycerone phosphate(2-) + 3-sulfolactaldehyde(1-) in the cytosol. 6-deoxy-6-sulfofructose-1-phosphate aldolase, encoded by IHPHHPKO_00135.
- ATP(4-) + methylphosphonate(1-) => adenine + alpha-D-ribose 1-methylphosphonate 5-triphosphate(5-) in the cytosol. ?-D-ribose 1-methylphosphonate 5-triphosphate synthase, encoded by IHPHHPKO_00361 and IHPHHPKO_00365 and IHPHHPKO_00364 and IHPHHPKO_00366. Rhea 34679.
- H2O + alpha-D-ribose 1-methylphosphonate 5-triphosphate(5-) => hydron + diphosphate(3-) + alpha-D-ribose 1-methylphosphonate 5-phosphate(3-) in the cytosol. RPnTP hydrolase, encoded by IHPHHPKO_00360. Rhea 34683.
- alpha-D-ribose 1-methylphosphonate 5-phosphate(3-) => methane + 5-phosphonato-alpha-D-ribose cyclic-1,2-phosphate(3-) in the cytosol. carbon-phosphorous lyase, encoded by IHPHHPKO_00363.
- H2O + 5-phosphonato-alpha-D-ribose cyclic-1,2-phosphate(3-) => hydron + alpha-D-ribose 1,5-bisphosphate(4-) in the cytosol. 5-phospho-?-D-ribosyl 1,2-cyclic phosphate phosphodiesterase, encoded by IHPHHPKO_00357. Rhea 34795.
- D-ribulose 5-phosphate(2-) <=> aldehydo-D-arabinose 5-phosphate(2-) in the cytosol. arabinose-5-phosphate isomerase (EC 5.3.1.13), encoded by IHPHHPKO_04090 or IHPHHPKO_03587. Rhea 23104.
- L-rhamnopyranose <=> L-rhamnulose in the cytosol. L-rhamnose isomerase (EC 5.3.1.14), encoded by IHPHHPKO_00160. Rhea 23160.
- L-tartrate(2-) => H2O + oxaloacetate(2-) in the cytosol. L(+)-tartrate dehydratase (EC 4.2.1.32), encoded by IHPHHPKO_03963 and IHPHHPKO_03962. Rhea 15413.
- D-mannonate => 2-dehydro-3-deoxy-D-gluconate + H2O in the cytosol. D-mannonate hydrolyase (EC 4.2.1.8), encoded by IHPHHPKO_00688. Rhea 20097.
- D-altronate => 2-dehydro-3-deoxy-D-gluconate + H2O in the cytosol. altronate hydrolase (EC 4.2.1.7), encoded by IHPHHPKO_00543. Rhea 15957.
- H2O + lactose => alpha-D-galactose + D-glucopyranose in the cytosol. b-galactosidase (EC 3.2.1.108, 3.2.1.23), encoded by IHPHHPKO_01137.
- D-xylopyranose <=> D-xylulose in the cytosol. xylose isomerase (EC 5.3.1.5), encoded by IHPHHPKO_04477.
- 2-phosphonatoglycolate(3-) + H2O => glycolate + phosphate in the cytosol. Phosphoglycolate phosphatase (EC 3.1.3.18), encoded by IHPHHPKO_04282. Rhea 14369.
- glycolate + ubiquinone-8 => glyoxylate + ubiquinol-8 in the cytosol. Glycolate oxidase, encoded by GAP.
- glycolate + menaquinone-8 => glyoxylate + menaquinol-8 in the cytosol. Glycolate oxidase, encoded by GAP.
- 2-demethylmenaquinone-8 + glycolate => 2-demethylmenaquinol-8 + glyoxylate in the cytosol. Glycolate oxidase, encoded by GAP.
- adenosine + H2O => adenine + D-ribofuranose in the cytosol. adenosine hydrolase (EC 3.2.2.1, 3.2.2.7, 3.2.2.8), encoded by IHPHHPKO_00793. Rhea 18669.
- aldehydo-L-arabinose <=> L-ribulose in the cytosol. L-arabinose isomerase (EC 5.3.1.4, 5.3.1.5), encoded by IHPHHPKO_00825.
- alpha-L-fucose <=> L-fuculose in the cytosol. L-fucose isomerase (EC 5.3.1.3), encoded by IHPHHPKO_03701.
- H2O + 2-O-(6-phospho-alpha-D-mannosyl)-D-glycerate => D-glycerate + alpha-D-mannose 6-phosphate(2-) in the cytosol. 2-O-alpha-mannosyl-6-phosphate-D-glycerate hydrolase (EC 3.2.1.170), encoded by IHPHHPKO_01502. Rhea 27866.
- N-acetyl-beta-muramate 6-phosphate + H2O => N-acetyl-D-glucosamine 6-phosphate(2-) + (R)-lactate in the cytosol. N-acetylmuramate 6-phosphate hydrolase (EC 4.2.1.126), encoded by IHPHHPKO_03298.
- cytidine + H2O => cytosine + D-ribofuranose in the cytosol. Cytidine hydrolase (EC 3.2.2.3, 3.2.2.8), encoded by IHPHHPKO_03034 or IHPHHPKO_01423 or IHPHHPKO_00793. Rhea 27958.
- 2-oxoglutarate(2-) + dioxygen + taurine => ammonioacetaldehyde + CO2 + hydron + sulfite + succinate(2-) in the cytosol. Taurine dioxygenase (EC 1.14.11.17), encoded by IHPHHPKO_01157.
- 2-deoxy-alpha-D-ribose 1-phosphate(2-) <=> 2-deoxy-D-ribofuranose 5-phosphate(2-) in the cytosol. phosphopentomutase 2 (deoxyribose) (EC 5.4.2.7), encoded by IHPHHPKO_00742. Rhea 27658.
- 2-deoxy-D-ribofuranose 5-phosphate(2-) => acetaldehyde + glyceraldehyde 3-phosphate(2-) in the cytosol. deoxyribose-phosphate aldolase (EC 4.1.2.4), encoded by IHPHHPKO_00740.
- N-acetyl-beta-neuraminate => N-acetyl-D-mannosamine + pyruvate in the cytosol. N-Acetylneuraminate lyase (EC 4.1.3.3), encoded by IHPHHPKO_04121.
- D-glucarate(2-) => 5-dehydro-4-deoxy-D-glucarate(2-) + H2O in the cytosol. glucarate dehydratase (EC 4.2.1.40), encoded by IHPHHPKO_03682 or IHPHHPKO_03681. Rhea 14573.
- 5-dehydro-4-deoxy-D-glucarate(2-) => 2-hydroxy-3-oxopropanoate + pyruvate in the cytosol. 5-dehydro-4-deoxyglucarate aldolase (EC 4.1.2.20), encoded by IHPHHPKO_04021. Rhea 27726.
- 3-hydroxypyruvate <=> 2-hydroxy-3-oxopropanoate in the cytosol. hydroxypyruvate isomerase (EC 5.3.1.22), encoded by IHPHHPKO_01291. Rhea 11952.
- arbutin 6-phosphate(2-) + H2O => D-glucopyranose 6-phosphate(2-) + hydroquinone in the cytosol. Arbutin 6-phosphate glucohydrolase (EC 3.2.1.86), encoded by IHPHHPKO_03825 or IHPHHPKO_04641 or IHPHHPKO_03595.
- 6 H2O + myo-inositol hexakisphosphate(12-) => myo-inositol + 6 phosphate in the periplasm. Phytase (periplasm), encoded by IHPHHPKO_01818.
- H2O + alpha,alpha-trehalose => 2 D-glucopyranose in the periplasm. alpha,alpha-trehalase (periplasm) (EC 3.2.1.28), encoded by IHPHHPKO_02065.
- L-lyxopyranose => L-xylulose in the cytosol. Lyxose isomerase (EC 5.3.1.-), encoded by IHPHHPKO_00160. Rhea 28058.
- beta-D-galactose => alpha-D-galactose in the periplasm. aldose-1-epimerase (EC 5.1.3.3), encoded by IHPHHPKO_01527. Rhea 28675.
- H2O + UDP-alpha-D-galactose(2-) => alpha-D-galactose 1-phosphate(2-) + 2 hydron + uridine 5'-monophosphate(2-) in the periplasm. UDPgalactose pyrophosphohydrolase (EC 3.6.1.45), encoded by IHPHHPKO_01264.
- alpha-D-galactose 1-phosphate(2-) + H2O => alpha-D-galactose + phosphate in the periplasm. D-galactose 1-phosphatase (EC 3.1.3.94), encoded by IHPHHPKO_01838.
- H2O + UDP-N-acetyl-alpha-D-glucosamine(2-) => N-acetyl-alpha-D-glucosamine 1-phosphate(2-) + 2 hydron + uridine 5'-monophosphate(2-) in the periplasm. UDP-N-acetyl-D-glucosamine pyrophosphohydrolase (periplasm) (EC 3.6.1.45), encoded by IHPHHPKO_01264. Rhea 29547.
- N-acetyl-alpha-D-glucosamine 1-phosphate(2-) + H2O => N-acetyl-D-glucosamine + phosphate in the periplasm. N-acetyl-D-glucosamine 1-phosphatase (periplasm) (EC 3.1.3.10), no gene assigned.
- H2O + UDP-N-acetyl-alpha-D-galactosamine(2-) => N-acetyl-alpha-D-galactosamine 1-phosphate(2-) + 2 hydron + uridine 5'-monophosphate(2-) in the periplasm. UDP-N-acetyl-D-galactosamine pyrophosphohydrolase (periplasm) (EC 3.6.1.45), encoded by IHPHHPKO_01264. Rhea 29851.
- N-acetyl-alpha-D-galactosamine 1-phosphate(2-) + H2O => N-acetyl-alpha-D-galactosamine + phosphate in the periplasm. N-acetyl-D-galactosamine 1-phosphatase (periplasm) (EC 3.1.3.10), no gene assigned.
- H2O + UDP-alpha-D-glucuronate(3-) => 1-phosphonato-alpha-D-glucuronate(3-) + 2 hydron + uridine 5'-monophosphate(2-) in the periplasm. UDP-D-glucuronate pyrophosphohydrolase (periplasm), encoded by IHPHHPKO_01264. Rhea 29559.
- 1-phosphonato-alpha-D-glucuronate(3-) + H2O => D-glucopyranuronate + phosphate in the periplasm. Glucuronate 1-phosphate phosphatase (periplasm), no gene assigned.
- H2O + lactose => alpha-D-galactose + D-glucopyranose in the periplasm. b-galactosidase (EC 3.2.1.108, 3.2.1.23), encoded by IHPHHPKO_03005.
- D-arabinopyranose <=> D-ribulose in the cytosol. L-fucose isomerase (EC 5.3.1.3), encoded by IHPHHPKO_03701. Rhea 13849.
- H2O + D-ribofuranose 5-phosphate(2-) => phosphate + D-ribofuranose in the periplasm. ribose 5-phosphate phosphatase, encoded by IHPHHPKO_00318 or IHPHHPKO_01169. Rhea 29471.
- H2O + uridine => D-ribofuranose + uracil in the cytosol. Uridine hydrolase (EC 3.2.2.3), encoded by IHPHHPKO_03034 or IHPHHPKO_01423 or IHPHHPKO_00793. Rhea 15577.
- galactarate(2-) => 5-dehydro-4-deoxy-D-glucarate(2-) + H2O in the cytosol. galactarate dehydratase (EC 4.2.1.42), encoded by IHPHHPKO_04023. Rhea 16005.
- glycerol 2-phosphate(2-) + H2O => glycerol + phosphate in the periplasm. glycerol 2-phosphate phosphatase (periplasmic) (EC 3.1.3.19), encoded by IHPHHPKO_00318 or IHPHHPKO_01169. Rhea 13105.
- H2O + UDP-alpha-D-glucose(2-) => D-glucopyranose 1-phosphate(2-) + 2 hydron + uridine 5'-monophosphate(2-) in the periplasm. UDPglucose pyrophosphohydrolase (EC 3.6.1.45, 3.6.1.8, 3.6.1.9), encoded by IHPHHPKO_01264.
- D-galactonate => 2-dehydro-3-deoxy-D-galactonate + H2O in the cytosol. galactonate dehydratase (EC 4.2.1.140, 4.2.1.6), encoded by IHPHHPKO_04609. Rhea 18649.
- 2-deoxy-D-glucopyranose 6-phosphate(2-) + H2O => 2-deoxy-D-glucopyranose + phosphate in the cytosol. 2-deoxyglucose-6-phosphatase (EC 3.1.3.68), encoded by IHPHHPKO_00082 or IHPHHPKO_02549 or IHPHHPKO_03165 or IHPHHPKO_01231. Rhea 22236.
- 6-phosphonato-beta-D-glucosyl-(1->4)-D-glucose(2-) + H2O => D-glucopyranose 6-phosphate(2-) + D-glucopyranose in the cytosol. 6-phospho-beta-glucosidase, encoded by IHPHHPKO_02555 or IHPHHPKO_03595 or IHPHHPKO_04641. Rhea 10772.
- D-tartrate(2-) => H2O + oxaloacetate(2-) in the cytosol. D(-)-tartrate dehydratase (EC 4.2.1.81), encoded by IHPHHPKO_00388. Rhea 18289.
- psicosyllysine(1+) <=> fructosyllysine(1+) in the cytosol. fructoselysine 3-epimerase, encoded by IHPHHPKO_04270. Rhea 28390.
- c-di-GMP(2-) + H2O => pGpG(3-) + hydron in the cytosol. cyclic bis(3->5')diguanylate phosphodiesterase, encoded by IHPHHPKO_03367 or IHPHHPKO_02344 or IHPHHPKO_04429 or IHPHHPKO_02164 or IHPHHPKO_01108. Rhea 24902.
- 6-phosphonatooxy-D-gluconate + H2O => D-gluconate + phosphate in the cytosol. Phosphogluconate phosphatase, encoded by IHPHHPKO_04631 or IHPHHPKO_03568.
- glycerol 2-phosphate(2-) + H2O => glycerol + phosphate in the cytosol. glycerol-2-phosphate phosphatase (EC 3.1.3.19), encoded by IHPHHPKO_03403. Rhea 13105.
- 2,2'-dithiodiethanol + 2 glutathionate(1-) => glutathione disulfide(2-) + 2 mercaptoethanol in the cytosol. 2-hydroxyethyldisulfide reductase, encoded by IHPHHPKO_03895 or IHPHHPKO_03174.
- D-5-phenylhydantoin + H2O => N-carbamoyl-D-phenylglycine in the cytosol. phenylhydantoinase, encoded by IHPHHPKO_03797. Rhea 51664.
- 3,4-dihydroxyphenylacetyl-CoA(4-) + H2O => (3,4-dihydroxyphenyl)acetate + coenzyme A(4-) + hydron in the cytosol. hydroxyphenylacetyl-CoA thioesterase, encoded by IHPHHPKO_02246. Rhea 70419.
- diacetylchitobiose-6'-phosphate(2-) + H2O => acetate + N'-monoacetylchitobiose-6'-phosphate(1-) in the cytosol. chito-oligosaccharide mono-deacetylase, encoded by IHPHHPKO_02554. Rhea 35083.
- H2O + N'-monoacetylchitobiose-6'-phosphate(1-) => N-acetyl-D-glucosamine 6-phosphate(2-) + 2-ammonio-2-deoxy-D-glucopyranose in the cytosol. monoacetylchitobiose-6-phosphate hydrolase, encoded by IHPHHPKO_02555. Rhea 35087.
- D-erythrose 4-phosphate(2-) + H2O => D-erythrose + phosphate in the cytosol. erythrose-4-phosphate phosphatase, encoded by IHPHHPKO_01593 or IHPHHPKO_03165 or IHPHHPKO_03568 or IHPHHPKO_00082 or IHPHHPKO_02549. Rhea 66376.
- H2O + D-ribulose 5-phosphate(2-) => phosphate + D-ribulose in the cytosol. Ribulose-5-Phosphate Phosphatase, encoded by IHPHHPKO_03165.
- 3-phosphonatooxypyruvate(3-) + H2O => 3-hydroxypyruvate + phosphate in the cytosol. 3-phosphohydroxypyruvate phosphatase, encoded by IHPHHPKO_02638. Rhea 35543.
- L-rhamnonate <=> H2O + 2-dehydro-3-deoxy-L-rhamnonate in the cytosol. L-rhamnonate dehydratase, encoded by IHPHHPKO_03120. Rhea 23080.
- H2O + 3-(alpha-D-6-sulfoquinovosyl)-sn-glycerol(1-) => glycerol + 6-sulfo-alpha-D-quinovose(1-) in the cytosol. sulfoquinovosidase, encoded by IHPHHPKO_00132. Rhea 70727.
- 6-sulfo-alpha-D-quinovose(1-) => 6-deoxy-6-sulfo-D-fructofuranose(1-) in the cytosol. sulfoquinovose isomerase, encoded by IHPHHPKO_00134.
- beta-D-fructofuranose 1-phosphate(2-) + H2O => beta-D-fructofuranose + phosphate in the cytosol. D-fructose 1-phosphate phosphatase, encoded by IHPHHPKO_03568 or IHPHHPKO_03165 or IHPHHPKO_01593 or IHPHHPKO_04614.
- D-xylonate <=> 2-dehydro-3-deoxy-D-arabinonate + H2O in the cytosol. D-xylonate dehydratase, encoded by GAP. Rhea 19157.

Genes: IHPHHPKO_02432, IHPHHPKO_00826, IHPHHPKO_04476, IHPHHPKO_00011, IHPHHPKO_00183, IHPHHPKO_00742, IHPHHPKO_04090, IHPHHPKO_03587, IHPHHPKO_01445, IHPHHPKO_04501, IHPHHPKO_03916, IHPHHPKO_03910, IHPHHPKO_01277, IHPHHPKO_00629, IHPHHPKO_00160, IHPHHPKO_00824, IHPHHPKO_00565, IHPHHPKO_04495, IHPHHPKO_03963, IHPHHPKO_03962, IHPHHPKO_04021, IHPHHPKO_01529, IHPHHPKO_00688, IHPHHPKO_00543, IHPHHPKO_03992, IHPHHPKO_04430, IHPHHPKO_04477, IHPHHPKO_01530, IHPHHPKO_01137, IHPHHPKO_00606, IHPHHPKO_01593, IHPHHPKO_01442, IHPHHPKO_03412, IHPHHPKO_03408, IHPHHPKO_03410, IHPHHPKO_03409, IHPHHPKO_03411, IHPHHPKO_01180, IHPHHPKO_03693, IHPHHPKO_02333, IHPHHPKO_02112, IHPHHPKO_00159, IHPHHPKO_03584, IHPHHPKO_02966, IHPHHPKO_03094, IHPHHPKO_03093, IHPHHPKO_02516, IHPHHPKO_04027, IHPHHPKO_04034, IHPHHPKO_02971, IHPHHPKO_02972, IHPHHPKO_02397, IHPHHPKO_02375, IHPHHPKO_04282, IHPHHPKO_04463, IHPHHPKO_02068, IHPHHPKO_02066, IHPHHPKO_03287, IHPHHPKO_03286, IHPHHPKO_02067, IHPHHPKO_04610, IHPHHPKO_00793, IHPHHPKO_01867, IHPHHPKO_01444, IHPHHPKO_03568, IHPHHPKO_01456, IHPHHPKO_02196, IHPHHPKO_03040, IHPHHPKO_00563, IHPHHPKO_04493, IHPHHPKO_00564, IHPHHPKO_04494, IHPHHPKO_04487, IHPHHPKO_02722, IHPHHPKO_03917, IHPHHPKO_00968, IHPHHPKO_00825, IHPHHPKO_04514, IHPHHPKO_04523, IHPHHPKO_03701, IHPHHPKO_03702, IHPHHPKO_03621, IHPHHPKO_03694, IHPHHPKO_00332, IHPHHPKO_01128, IHPHHPKO_01143, IHPHHPKO_01145, IHPHHPKO_01140, IHPHHPKO_03842, IHPHHPKO_00202, IHPHHPKO_04118, IHPHHPKO_01141, IHPHHPKO_01124, IHPHHPKO_01142, IHPHHPKO_03169, IHPHHPKO_01502, IHPHHPKO_01299, IHPHHPKO_04119, IHPHHPKO_03298, IHPHHPKO_03034, IHPHHPKO_01423, IHPHHPKO_01126, IHPHHPKO_04013, IHPHHPKO_01157, IHPHHPKO_04121, IHPHHPKO_03682, IHPHHPKO_03681, IHPHHPKO_02265, IHPHHPKO_04611, IHPHHPKO_03825, IHPHHPKO_04641, IHPHHPKO_03595, IHPHHPKO_02248, IHPHHPKO_01818, IHPHHPKO_02721, IHPHHPKO_00740, IHPHHPKO_04423, IHPHHPKO_02065, IHPHHPKO_01243, IHPHHPKO_02625, IHPHHPKO_02176, IHPHHPKO_04271, IHPHHPKO_02178, IHPHHPKO_01527, IHPHHPKO_01264, IHPHHPKO_03005, IHPHHPKO_00318, IHPHHPKO_01169, IHPHHPKO_00359, IHPHHPKO_02175, IHPHHPKO_02549, IHPHHPKO_04614, IHPHHPKO_00082, IHPHHPKO_04492, IHPHHPKO_03165, IHPHHPKO_04269, IHPHHPKO_01838, IHPHHPKO_00355, IHPHHPKO_00349, IHPHHPKO_00350, IHPHHPKO_01118, IHPHHPKO_00161, IHPHHPKO_04023, IHPHHPKO_03841, IHPHHPKO_01127, IHPHHPKO_01528, IHPHHPKO_04609, IHPHHPKO_02179, IHPHHPKO_01291, IHPHHPKO_01231, IHPHHPKO_00878, IHPHHPKO_01739, IHPHHPKO_01740, IHPHHPKO_03449, IHPHHPKO_04012, IHPHHPKO_02555, IHPHHPKO_00388, IHPHHPKO_04270, IHPHHPKO_03245, IHPHHPKO_00715, IHPHHPKO_03367, IHPHHPKO_02344, IHPHHPKO_04429, IHPHHPKO_02164, IHPHHPKO_01108, IHPHHPKO_02244, IHPHHPKO_02237, IHPHHPKO_02243, IHPHHPKO_02235, IHPHHPKO_03839, IHPHHPKO_04631, IHPHHPKO_00134, IHPHHPKO_00135, IHPHHPKO_03403, IHPHHPKO_03895, IHPHHPKO_03174, IHPHHPKO_02439, IHPHHPKO_03797, IHPHHPKO_02246, IHPHHPKO_04148, IHPHHPKO_02554, IHPHHPKO_02300, IHPHHPKO_03118, IHPHHPKO_03750, IHPHHPKO_00137, IHPHHPKO_00136, IHPHHPKO_00363, IHPHHPKO_04389, IHPHHPKO_02638, IHPHHPKO_03120, IHPHHPKO_00132, IHPHHPKO_00361, IHPHHPKO_00365, IHPHHPKO_00364, IHPHHPKO_00366, IHPHHPKO_00360, IHPHHPKO_00357, IHPHHPKO_03246, IHPHHPKO_02241, IHPHHPKO_02238, IHPHHPKO_02242, IHPHHPKO_02239, IHPHHPKO_02240, IHPHHPKO_02247, IHPHHPKO_02245, GAP

Subsystem: Alternate Carbon Metabolism